A KEGG organism pathway
Organism: Anaeromyxobacter sp. K (Prokaryotes > Bacteria > Myxococcota > Anaeromyxobacter)
The steps and any description are KEGG's general ones. This genome's genes are matched to them by orthology.
Only part of this genome's gene assignments is listed here.

Reactions:
- Propanoyl-CoA <=> Propenoyl-CoA. Electron-transferring flavoprotein + Propanoyl-CoA <=> Reduced electron-transferring flavoprotein + Propenoyl-CoA (R04432, EC 1.3.8.1). Catalysed by butyryl-CoA dehydrogenase: AnaeK_2192.
- Propenoyl-CoA <=> 3-Hydroxypropionyl-CoA. 3-Hydroxypropionyl-CoA <=> Propenoyl-CoA + H2O (R03045, EC 4.2.1.17). Catalysed by 3-hydroxyacyl-CoA dehydrogenase / enoyl-CoA hydratase / 3-hydroxybutyryl-CoA epimerase: AnaeK_0436.
- 3-Oxopropanoate => Acetyl-CoA. 3-Oxopropanoate + CoA + NAD+ <=> Acetyl-CoA + CO2 + NADH + H+ (R00705, EC 1.2.1.18, 1.2.1.27). Catalysed by malonate-semialdehyde dehydrogenase (acetylating) / methylmalonate-semialdehyde dehydrogenase: AnaeK_1629.
- 3-Oxopropanoate => Acetyl-CoA. 3-Oxopropanoate + CoA + NADP+ <=> Acetyl-CoA + CO2 + NADPH + H+ (R00706, EC 1.2.1.18). Catalysed by malonate-semialdehyde dehydrogenase (acetylating) / methylmalonate-semialdehyde dehydrogenase: AnaeK_1629.
- beta-Alanine => Pantothenate. ATP + (R)-Pantoate + beta-Alanine <=> AMP + Diphosphate + Pantothenate (R02473, EC 6.3.2.1). Catalysed by pantoate--beta-alanine ligase: AnaeK_3739.

Name of this pathway: beta-Alanine metabolism - Anaeromyxobacter sp. K
KEGG pathway ank00410
Class: Metabolism > Metabolism of other amino acids
